Organism: Homo sapiens
Category: Metabolite Pathway / Metabolic

Description
A triglyceride (TG, triacylglycerol, TAG, or triacylglyceride) is an ester derived from glycerol and three fatty acids. Triglycerides are the main constituents of body fat in humans and other animals, as well as vegetable fat. They are also present in the blood to enable the bidirectional transference of adipose fat and blood glucose from the liver, and are a major component of human skin oils. (Wikipedia) De novo biosynthesis of triglycerides is also known as the phosphatidic acid pathway, and it is mainly associated with the liver and adipose tissue. All membrane-localized enzymes are coloured dark green in the image. First, dihydroxyacetone phosphate (or glycerone phosphate) from glycolysis is used by the cytosolic enzyme glycerol-3-phosphate dehydrogenase [NAD(+)] to synthesize sn-glycerol 3-phosphate. Second, the mitochondrial outer membrane enzyme glycerol-3-phosphate acyltransferase esterifies an acyl-group to the sn-1 position of sn-glycerol 3-phosphate to form 1-acyl-sn-glycerol 3-phosphate (lysophosphatidic acid or LPA). The next three steps are localized to the endoplasmic reticulum membrane. The enzyme 1-acyl-sn-glycerol-3-phosphate acyltransferase converts LPA into phosphatidic acid (1,2-diacyl-sn-glycerol 3-phosphate) by esterifying an acyl-group to the sn-2 position of the glycerol backbone. Next, magnesium-dependent phosphatidate phosphatase catalyzes the conversion of phosphatidic acid into diacylglycerol. Last, the enzyme diacylglycerol O-acyltransferase synthesizes triacylglycerol from diacylglycerol and a fatty acyl-CoA.

Reactions and transport
1. NADH + Dihydroxyacetone phosphate + Hydrogen Ion => NAD + Glycerol 3-phosphate; catalyst: Glycerol-3-phosphate dehydrogenase [NAD(+)], cytoplasmic (GPD1)
2. Eicosadienoyl-CoA + Glycerol 3-phosphate => Coenzyme A + LPA(20:2(11Z,14Z)/0:0); catalyst: Glycerol-3-phosphate acyltransferase 1, mitochondrial (GPAM)
3. Linoleoyl-CoA + LPA(20:2(11Z,14Z)/0:0) => Coenzyme A + PA(20:2(11Z,14Z)/18:2(9Z,12Z)); catalyst: 1-acyl-sn-glycerol-3-phosphate acyltransferase alpha (AGPAT1)
4. Water + PA(20:2(11Z,14Z)/18:2(9Z,12Z)) => DG(20:2(11Z,14Z)/18:2(9Z,12Z)/0:0) + Phosphate; catalyst: Phosphatidate phosphatase LPIN1 (LPIN1)
5. DG(20:2(11Z,14Z)/18:2(9Z,12Z)/0:0) + Docosadienoyl-CoA => Coenzyme A + TG(20:2(11Z,14Z)/18:2(9Z,12Z)/22:2(13Z,16Z)); catalyst: Diacylglycerol O-acyltransferase 1 (DGAT1)

Linked pathways
Glycolysis via Dihydroxyacetone phosphate

Proteins
Glycerol-3-phosphate acyltransferase 1, mitochondrial (GPAM, Q9HCL2); Glycerol-3-phosphate dehydrogenase [NAD(+)], cytoplasmic (GPD1, P21695); 1-acyl-sn-glycerol-3-phosphate acyltransferase alpha (AGPAT1, Q99943); Diacylglycerol O-acyltransferase 1 (DGAT1, O75907); Phosphatidate phosphatase LPIN1 (LPIN1, Q14693)

Metabolites
Coenzyme A; DG(20:2(11Z,14Z)/18:2(9Z,12Z)/0:0); Dihydroxyacetone phosphate; Docosadienoyl-CoA; Eicosadienoyl-CoA; Glycerol 3-phosphate; Hydrogen Ion; LPA(20:2(11Z,14Z)/0:0); Linoleoyl-CoA; NAD; NADH; PA(20:2(11Z,14Z)/18:2(9Z,12Z)); Phosphate; TG(20:2(11Z,14Z)/18:2(9Z,12Z)/22:2(13Z,16Z)); Water

References
PMID 18238778, PMID 21873652, PMID 16214399, PMID 8944226, PMID 24549054, PMID 7772607, PMID 14702039, PMID 17974005

Pathway: De Novo Triacylglycerol Biosynthesis TG(20:2(11Z,14Z)/18:2(9Z,12Z)/22:2(13Z,16Z)) (SMP0034611, PW035513)